Fatty acid oxidation in Acinetobacter baumannii TCDC AB0715
Subsystem of AGORA2 Acinetobacter baumannii TCDC AB0715, a genome-scale metabolic model of Acinetobacter baumannii TCDC AB0715, version 2.01. It holds 8 reactions and 12 genes.

1. acetyl-CoA C-acyltransferase (butanoyl-CoA) (r) (ACACT2r), EC 2.3.1.16
   Acetyl-CoA + Butanoyl-CoA <-> 3-Oxohexanoyl-CoA + CoA  (cytosol)
   Genes: (Acinetobacter_baumannii_TCDC_AB0715__.RAST.CDS.2571 or Acinetobacter_baumannii_TCDC_AB0715__.RAST.CDS.3473 or Acinetobacter_baumannii_TCDC_AB0715__.RAST.CDS.375 or Acinetobacter_baumannii_TCDC_AB0715__.RAST.CDS.2071 or Acinetobacter_baumannii_TCDC_AB0715__.RAST.CDS.3463) or (Acinetobacter_baumannii_TCDC_AB0715__.RAST.CDS.2313 or Acinetobacter_baumannii_TCDC_AB0715__.RAST.CDS.2071 or Acinetobacter_baumannii_TCDC_AB0715__.RAST.CDS.1632 or Acinetobacter_baumannii_TCDC_AB0715__.RAST.CDS.2273 or Acinetobacter_baumannii_TCDC_AB0715__.RAST.CDS.375 or Acinetobacter_baumannii_TCDC_AB0715__.RAST.CDS.3463 or Acinetobacter_baumannii_TCDC_AB0715__.RAST.CDS.2274 or Acinetobacter_baumannii_TCDC_AB0715__.RAST.CDS.3473 or Acinetobacter_baumannii_TCDC_AB0715__.RAST.CDS.2571)
   MetaNetX MNXR343

2. acetyl-CoA C-acyltransferase (hexanoyl-CoA) (r) (ACACT3r), EC 2.3.1.16
   Acetyl-CoA + Hexanoyl-CoA (n-C6:0CoA) <-> 3-Oxooctanoyl-CoA + CoA  (cytosol)
   Genes: Acinetobacter_baumannii_TCDC_AB0715__.RAST.CDS.3473 or Acinetobacter_baumannii_TCDC_AB0715__.RAST.CDS.2571 or Acinetobacter_baumannii_TCDC_AB0715__.RAST.CDS.375 or Acinetobacter_baumannii_TCDC_AB0715__.RAST.CDS.3463 or Acinetobacter_baumannii_TCDC_AB0715__.RAST.CDS.2071
   MetaNetX MNXR344

3. acetyl-CoA C-acyltransferase (octanoyl-CoA) (r) (ACACT4r), EC 2.3.1.16
   Acetyl-CoA + Octanoyl-CoA (n-C8:0CoA) <-> 3-Oxodecanoyl-CoA + CoA  (cytosol)
   Genes: Acinetobacter_baumannii_TCDC_AB0715__.RAST.CDS.3463 or Acinetobacter_baumannii_TCDC_AB0715__.RAST.CDS.2071 or Acinetobacter_baumannii_TCDC_AB0715__.RAST.CDS.375 or Acinetobacter_baumannii_TCDC_AB0715__.RAST.CDS.3473 or Acinetobacter_baumannii_TCDC_AB0715__.RAST.CDS.2571
   MetaNetX MNXR345

4. acetyl-CoA C-acyltransferase (decanoyl-CoA) (r) (ACACT5r), EC 2.3.1.16
   Acetyl-CoA + Decanoyl-CoA (n-C10:0CoA) <-> 3-Oxododecanoyl-CoA + CoA  (cytosol)
   Genes: Acinetobacter_baumannii_TCDC_AB0715__.RAST.CDS.2071 or Acinetobacter_baumannii_TCDC_AB0715__.RAST.CDS.3463 or Acinetobacter_baumannii_TCDC_AB0715__.RAST.CDS.375 or Acinetobacter_baumannii_TCDC_AB0715__.RAST.CDS.2571 or Acinetobacter_baumannii_TCDC_AB0715__.RAST.CDS.3473
   MetaNetX MNXR346

5. acetyl-CoA C-acyltransferase (dodecanoyl-CoA) (r) (ACACT6r), EC 2.3.1.16
   Acetyl-CoA + Dodecanoyl-CoA (n-C12:0CoA) <-> 3-Oxotetradecanoyl-CoA + CoA  (cytosol)
   Genes: Acinetobacter_baumannii_TCDC_AB0715__.RAST.CDS.2071 or Acinetobacter_baumannii_TCDC_AB0715__.RAST.CDS.3463 or Acinetobacter_baumannii_TCDC_AB0715__.RAST.CDS.2571 or Acinetobacter_baumannii_TCDC_AB0715__.RAST.CDS.3473 or Acinetobacter_baumannii_TCDC_AB0715__.RAST.CDS.375
   MetaNetX MNXR347

6. acetyl-CoA C-acyltransferase (tetradecanoyl-CoA) (r) (ACACT7r), EC 2.3.1.16
   Acetyl-CoA + Tetradecanoyl-CoA (n-C14:0CoA) <-> 3-oxopalmitoyl-CoA(4-) + CoA  (cytosol)
   Genes: Acinetobacter_baumannii_TCDC_AB0715__.RAST.CDS.2071 or Acinetobacter_baumannii_TCDC_AB0715__.RAST.CDS.3463 or Acinetobacter_baumannii_TCDC_AB0715__.RAST.CDS.375 or Acinetobacter_baumannii_TCDC_AB0715__.RAST.CDS.2571 or Acinetobacter_baumannii_TCDC_AB0715__.RAST.CDS.3473
   MetaNetX MNXR348

7. Acetyl Coenzyme A Acp Transacylase (ACOATA), EC 2.3.1.38
   acyl carrier protein + Acetyl-CoA <-> Acetyl-ACP + CoA  (cytosol)
   Genes: Acinetobacter_baumannii_TCDC_AB0715__.RAST.CDS.1436 and unknown gene
   MetaNetX MNXR35617

8. Malonyl Coenzyme A-Acp Transacylase (MCOATA), EC 2.3.1.85
   acyl carrier protein + Malonyl-CoA <-> CoA + Malonyl-[acyl-carrier protein]  (cytosol)
   Genes: Acinetobacter_baumannii_TCDC_AB0715__.RAST.CDS.1709 or Acinetobacter_baumannii_TCDC_AB0715__.RAST.CDS.840
   MetaNetX MNXR35619